One subsystem of Path2Models BMID000000140609, a genome-scale metabolic model of Corynebacterium kroppenstedtii (strain DSM 44385 / CCUG 35717): 1 reaction and 2 genes.
The model assigns no subsystems; reactions are grouped by the KEGG pathway of their KEGG reaction, so a group may be only a fragment of its pathway. Arrows are two-way because the pipeline did not curate directions.

- (KDO)2-(lauroyl)-lipid IVA + holo-[acyl-carrier protein] <-> a dodecanoyl-[acp] + (KDO)2-lipid IVA in the intracellular. R05146 (EC 2.3.1.-), encoded by CKROP_RS05115 [ckrop_1037] or MetaCyc_GI7D_1027_MONOMER.

Subsystem: Lipopolysaccharide biosynthesis